(S)-propane-1,2-diol degradation in an organism or community that the file does not name
Subsystem of filtered-Reactions.tbl (DriesClose/Validation-PaRMMoSaHN), a genome-scale metabolic model of an organism or community that the file does not name. It holds 22 reactions and 8 genes.

1. Ethanol:NAD+ oxidoreductase (rxn00543_c0), EC 1.1.1.1
   NAD + Ethanol <=> H+ + NADH + Acetaldehyde  (cytosol)
   Genes: NOEMGP_11310 or NOEMGP_12045

2. propanoyl-CoA:phosphate propanoyltransferase (rxn00670_c0), EC 2.3.1.222
   Phosphate + Propionyl-CoA <=> CoA + Propionyl phosphate  (cytosol)
   Genes: NOEMGP_01585

3. Glycerol:NAD+ oxidoreductase (rxn00763_c0), EC 1.1.1.1
   NAD + Glycerol <=> H+ + NADH + D-Glyceraldehyde  (cytosol)
   Genes: NOEMGP_11310 or NOEMGP_12045

4. Retinol:NAD+ oxidoreductase (rxn01530_c0), EC 1.1.1.1
   NAD + Retinol <=> H+ + NADH + Retinal  (cytosol)
   Genes: NOEMGP_11310 or NOEMGP_12045

5. Propane-1,2-diol hydro-lyase (rxn01709_c0), EC 4.2.1.28
   1,2-Propanediol => H2O + Propanal  (cytosol)
   Genes: NOEMGP_17325 or NOEMGP_18460

6. Propane-1,3-diol:NAD+ 1-oxidoreductase (rxn01710_c0), EC 1.1.1.1
   H+ + NADH + Propanal <=> NAD + Optal  (cytosol)
   Genes: NOEMGP_07960 or NOEMGP_11310 or NOEMGP_12045 or NOEMGP_14250

7. Phenylethylalcohol:NAD+ oxidoreductase (rxn01902_c0), EC 1.1.1.1
   NAD + 2-phenylethanol <=> H+ + NADH + alpha-Tolualdehyde  (cytosol)
   Genes: NOEMGP_11310 or NOEMGP_12045

8. ATP:branched-chain-fatty-acid 1-phosphotransferase (rxn02812_c0), EC 2.7.2.7, 2.7.2.1, 2.7.2.15, 2.7.2.14
   H+ + ATP + Isobutyrate <=> ADP + 2-Methylpropionyl phosphate  (cytosol)
   Genes: NOEMGP_01590

9. 4-Hydroxyphenylethanol:NAD+ oxidoreductase (rxn02996_c0), EC 1.1.1.1
   NAD + Tyrosol <=> H+ + NADH + 4-Hydroxyphenylacetaldehyde  (cytosol)
   Genes: NOEMGP_11310 or NOEMGP_12045

10. rxn03282 (rxn03282_c0), EC 1.1.1.1
   NAD + 5beta-Cholestane-3alpha,7alpha,26-triol <=> H+ + NADH + 3alpha,7alpha-Dihydroxy-5beta-cholestan-26-al  (cytosol)
   Genes: NOEMGP_11310 or NOEMGP_12045

11. 3,4-Dihydroxyphenylethyleneglycol:NAD+ oxidoreductase (rxn03333_c0), EC 1.1.1.1
   NAD + 3,4-Dihydroxyphenylethyleneglycol <=> H+ + NADH + 3,4-Dihydroxymandelaldehyde  (cytosol)
   Genes: NOEMGP_11310 or NOEMGP_12045

12. 3-Methylbutanol:NAD(P) oxidoreductase (rxn03955_c0), EC 1.1.1.1
   NAD + Isoamyl alcohol <=> H+ + NADH + 3-Methylbutanal  (cytosol)
   Genes: NOEMGP_11310 or NOEMGP_12045

13. 1-hydroxymethylnaphthalene:NAD+ oxidoreductase (rxn04726_c0), EC 1.1.1.1
   NAD + 1-Naphthalenemethanol <=> H+ + NADH + 1-Naphthaldehyde  (cytosol)
   Genes: NOEMGP_11310 or NOEMGP_12045

14. (2-naphthyl)methanol:NAD+ oxidoreductase (rxn04736_c0), EC 1.1.1.1
   NAD + (2-Naphthyl)methanol <=> H+ + NADH + 2-Naphthaldehyde  (cytosol)
   Genes: NOEMGP_11310 or NOEMGP_12045

15. Trichloroethanol:NAD+ oxidoreductase (rxn04908_c0), EC 1.1.1.1
   H+ + NADH + Chloral hydrate => H2O + NAD + Trichloroethanol  (cytosol)
   Genes: NOEMGP_11310 or NOEMGP_12045

16. alcophosphamide:NAD+ oxidoreductase (rxn11809_c0), EC 1.1.1.1
   H+ + NADH + Aldophosphamide <=> NAD + Alcophosphamide  (cytosol)
   Genes: NOEMGP_11310 or NOEMGP_12045

17. 2-phenyl-1,3-propanediol monocarbamate:NAD+ oxidoreductase (rxn11834_c0), EC 1.1.1.1
   NAD + 2-Phenyl-1,3-propanediol monocarbamate <=> H+ + NADH + 3-Carbamoyl-2-phenylpropionaldehyde  (cytosol)
   Genes: NOEMGP_11310 or NOEMGP_12045

18. 4-hydroxy-5-phenyltetrahydro-1,3-oxazin-2-one:NAD+ oxidoreductase (rxn11838_c0), EC 1.1.1.1
   NAD + 4-Hydroxy-5-phenyltetrahydro-1,3-oxazin-2-one <=> H+ + NADH + 5-Phenyl-1,3-oxazinane-2,4-dione  (cytosol)
   Genes: NOEMGP_11310 or NOEMGP_12045

19. trans-3-Chloro-2-propene-1-ol:NAD+ oxidoreductase (rxn14054_c0), EC 1.1.1.1
   NAD + trans-3-Chloro-2-propene-1-ol <=> H+ + NADH + 3-Chloroallyl aldehyde  (cytosol)
   Genes: NOEMGP_11310 or NOEMGP_12045

20. cis-3-Chloro-2-propene-1-ol:NAD+ oxidoreductase (rxn14089_c0), EC 1.1.1.1
   NAD + cis-3-Chloro-2-propene-1-ol <=> H+ + NADH + cis-3-Chloroallyl aldehyde  (cytosol)
   Genes: NOEMGP_11310 or NOEMGP_12045

21. propane-1,2-diol hydro-lyase (rxn15324_c0), EC 4.2.1.28
   (R)-1,2-Propanediol => H2O + Propanal  (cytosol)
   Genes: NOEMGP_17325 or NOEMGP_18460

22. propane-1,2-diol hydro-lyase (rxn15325_c0), EC 4.2.1.28
   (2S)-propane-1,2-diol => H2O + Propanal  (cytosol)
   Genes: NOEMGP_17325 or NOEMGP_18460